One subsystem of AGORA2 Acinetobacter baumannii Naval 2, a genome-scale metabolic model of Acinetobacter baumannii Naval 2, version 2.01: 34 reactions and 19 genes.

reaction | equation | compartment | EC | gene rule | PMID
Ethanolamine ammonia-lyase | Ethanolamine => Acetaldehyde + Ammonium | cytosol | 4.3.1.7 | ACINNAV2_RS21100 or ACINNAV2_RS21095 | -
glucosamine-1-phosphate N-acetyltransferase | Acetyl-CoA + D-Glucosamine 1-phosphate => N-Acetyl-D-glucosamine 1-phosphate + CoA + H+ | cytosol | 2.3.1.157 | 903922.3.1340_5_4.peg | -
glutamine synthetase (uaaAgld) | ATP + Ammonium + Undecaprenyl-diphospho-N-acetylmuramoyl-(N-acetylglucosamine)-L-alanyl-D-glutamyl-L-lysyl-D-alanyl-D-alanine => ADP + H+ + phosphate + Undecaprenyl-diphospho-N-acetylmuramoyl-(N-acetylglucosamine)-L-alanyl-D-glutaminyl-L-lysyl-D-alanyl-D-alanine | cytosol | 6.3.1.2 | ACINNAV2_RS23090 | -
3-hydroxybutyryl-CoA dehydrogenase | 3-hydroxyadipyl-CoA + NAD+ => 2 H+ + NADH + 3-Oxoadipyl-CoA | cytosol | 1.1.1.157 | - | -
Hexadecanoyl(palmitoyl)-glycerol-3-phosphate O-acyltransferase | Glycerol 3-phosphate + fa6coa,Iso-C16:0 CoA Isohexadecanoyl-CoA <=> 1-hexadecanoyl-sn-glycerol 3-phosphate + CoA | cytosol | - | ACINNAV2_RS07590 | -
phosphoglucosamine mutase | D-Glucosamine 1-phosphate <=> D-Glucosamine 6-phosphate | cytosol | 5.4.2.10 | 903922.3.171_3.peg | -
Polyglycerol-phosphate alpha-glucosyltransferase | Prenol-45n teichoic acid + 45 UDPglucose <=> 45 H+ + Prenol-45n teichoic acid-glucose substituted + 45 UDP | cytosol | - | ACINNAV2_RS15075 or ACINNAV2_RS08210 | -
Stearoyl-glycerol-3-phosphate O-acyltransferase | Glycerol 3-phosphate + Stearoyl-CoA (n-C18:0CoA) => 1-octadecanoyl-sn-glycerol 3-phosphate + CoA | cytosol | - | ACINNAV2_RS07590 | -
Tetradecanoyl-CoA(myristoyl)-glycerol-3-phosphate O-acyltransferase | Glycerol 3-phosphate + Tetradecanoyl-CoA (n-C14:0CoA) <=> 1-tetradecanoyl-sn-glycerol 3-phosphate + CoA | cytosol | - | ACINNAV2_RS07590 | -
DTDP-4-Dehydrorhamnose 3, 5-Epimerase | dTDP-4-dehydro-6-deoxy-alpha-D-glucose(2-) => dTDP-4-dehydro-6-deoxy-L-mannose(2-) | cytosol | 5.1.3.13 | - | -
Myristoyl-lipoteichoic acid synthesis n=24 linked glucose substituted | Myristoyllipoteichoic acid (n=24), linked, unsubstituted + 24 UDPglucose <=> 24 H+ + Myristoyllipoteichoic acid (n=24), linked, glucose substituted + 24 UDP | cytosol | - | ACINNAV2_RS08210 or ACINNAV2_RS15075 | -
Palmitoyl-lipoteichoic acid synthesis n=24 linked glucose substituted | Palmitoyllipoteichoic acid (n=24), linked, unsubstituted + 24 UDPglucose <=> 24 H+ + Palmitoyllipoteichoic acid (n=24), linked, glucose substituted + 24 UDP | cytosol | - | ACINNAV2_RS15075 or ACINNAV2_RS08210 | -
Stearoyl-lipoteichoic acsd synthesis n=24 linked glucose substituted | Stearoyllipoteichoic acid (n=24), linked, unsubstituted + 24 UDPglucose <=> 24 H+ + Stearoyllipoteichoic acid (n=24), linked, glucose substituted + 24 UDP | cytosol | - | ACINNAV2_RS15075 or ACINNAV2_RS08210 | -
Anteisopentadecanoyl-lipoteichoic acid synthesis n=24 linked glucose substituted | Anteisopentadecanoyllipoteichoic acid (n=24), linked, unsubstituted + 24 UDPglucose <=> Anteisopentadecanoyllipoteichoic acid (n=24), linked, glucose substituted + 24 H+ + 24 UDP | cytosol | - | ACINNAV2_RS08210 or ACINNAV2_RS15075 | -
Anteisoheptadecanoyl-lipoteichoic acid synthesis n=24 linked glucose substituted | Anteisoheptadecanoyllipoteichoic acid (n=24), linked, unsubstituted + 24 UDPglucose <=> Anteisoheptadecanoyllipoteichoic acid (n=24), linked, glucose substituted + 24 H+ + 24 UDP | cytosol | - | ACINNAV2_RS08210 or ACINNAV2_RS15075 | -
Isotetradecanoyl-lipoteichoic acid synthesis n=24 linked glucose substituted | Isotetradecanoyllipoteichoic acid (n=24), linked, unsubstituted + 24 UDPglucose <=> 24 H+ + Isotetradecanoyllipoteichoic acid (n=24), linked, glucose substituted + 24 UDP | cytosol | - | ACINNAV2_RS08210 or ACINNAV2_RS15075 | -
Isopentadecanoyl-lipoteichoic acid synthesis n=24 linked glucose substituted | Isopentadecanoyllipoteichoic acid (n=24), linked, unsubstituted + 24 UDPglucose <=> 24 H+ + Isopentadecanoyllipoteichoic acid (n=24), linked, glucose substituted + 24 UDP | cytosol | - | ACINNAV2_RS08210 or ACINNAV2_RS15075 | -
Isohexadecanoyl-lipoteichoic acid synthesis n=24 linked glucose substituted | Isohexadecanoyllipoteichoic acid (n=24), linked, unsubstituted + 24 UDPglucose <=> 24 H+ + Isohexadecanoyllipoteichoic acid (n=24), linked, glucose substituted + 24 UDP | cytosol | - | ACINNAV2_RS08210 or ACINNAV2_RS15075 | -
Isoheptadecanoyl-lipoteichoic acid synthesis n=24 linked glucose substituted | Isoheptadecanoyllipoteichoic acid (n=24), linked, unsubstituted + 24 UDPglucose <=> 24 H+ + Isoheptadecanoyllipoteichoic acid (n=24), linked, glucose substituted + 24 UDP | cytosol | - | ACINNAV2_RS08210 or ACINNAV2_RS15075 | -
UDP-N-acetylenolpyruvoylglucosamine reductase | H+ + NADPH + UDP-N-acetyl-3-O-(1-carboxyvinyl)-D-glucosamine => NADP+ + UDP-N-acetylmuramate | cytosol | 1.1.1.158 | ACINNAV2_RS19985 | -
UDP-N-acetylmuramoyl-L-alanine synthetase | L-alanine + ATP + UDP-N-acetylmuramate => ADP + H+ + phosphate + UDP-N-acetylmuramoyl-L-alanine | cytosol | 6.3.2.8 | ACINNAV2_RS05905 | -
UDP-N-acetylmuramoyl-L-alanyl-D-glutamate synthetase | ATP + D-Glutamate + UDP-N-acetylmuramoyl-L-alanine => ADP + H+ + phosphate + UDP-N-acetylmuramoyl-L-alanyl-D-glutamate | cytosol | 6.3.2.9 | ACINNAV2_RS22395 | -
UDP-N-acetylmuramoyl-L-alanyl-D-glutamyl-meso-2,6-diaminopimelate synthetase | meso-2,6-Diaminoheptanedioate + ATP + UDP-N-acetylmuramoyl-L-alanyl-D-glutamate => ADP + H+ + phosphate + UDP-N-acetylmuramoyl-L-alanyl-D-gamma-glutamyl-meso-2,6-diaminopimelate | cytosol | 6.3.2.13 | ACINNAV2_RS10275 | -
UDP-N-acetylmuramoyl-L-alanyl-D-glutamyl-meso-2,6-diaminopimeloyl-D-alanyl-D-alanine synthetase | D-Alanyl-D-alanine + ATP + UDP-N-acetylmuramoyl-L-alanyl-D-gamma-glutamyl-meso-2,6-diaminopimelate => ADP + H+ + phosphate + UDP-N-acetylmuramoyl-L-alanyl-D-glutamyl-meso-2,6-diaminopimeloyl-D-alanyl-D-alanine | cytosol | 6.3.2.15 | - | -
phospho-N-acetylmuramoyl-pentapeptide-transferase (meso-2,6-diaminopimelate) | Undecaprenyl phosphate + UDP-N-acetylmuramoyl-L-alanyl-D-glutamyl-meso-2,6-diaminopimeloyl-D-alanyl-D-alanine => Undecaprenyl-diphospho-N-acetylmuramoyl-L-alanyl-D-glutamyl-meso-2,6-diaminopimeloyl-D-alanyl-D-alanine + UMP | cytosol | 2.7.8.13 | ACINNAV2_RS10285 | -
UDP-N-acetylglucosamine-N-acetylmuramyl-(pentapeptide)pyrophosphoryl-undecaprenol N-acetylglucosamine transferase | UDP-N-acetyl-alpha-D-glucosamine(2-) + Undecaprenyl-diphospho-N-acetylmuramoyl-L-alanyl-D-glutamyl-meso-2,6-diaminopimeloyl-D-alanyl-D-alanine => H+ + Undecaprenyl-diphospho-N-acetylmuramoyl-(N-acetylglucosamine)-L-ala-D-glu-meso-2,6-diaminopimeloyl-D-ala-D-ala + UDP | cytosol | 2.4.1.227 | ACINNAV2_RS05910 | -
glutamine synthetase (uaagmda) | ATP + Ammonium + Undecaprenyl-diphospho-N-acetylmuramoyl-(N-acetylglucosamine)-L-ala-D-glu-meso-2,6-diaminopimeloyl-D-ala-D-ala => ADP + H+ + phosphate + Undecaprenyl-diphospho-N-acetylmuramoyl-(N-acetylglucosamine)-L-alanyl-D-glutaminyl-meso-2,6-diaminopimeloyl-D-alanyl-D-alanine | cytosol | 6.3.1.2 | ACINNAV2_RS23090 | -
Peptidoglycan subunit synthesis | Peptidoglycan polymer (n-1 subunits) + H+ + Undecaprenyl-diphospho-N-acetylmuramoyl-(N-acetylglucosamine)-L-ala-D-glu-meso-2,6-diaminopimeloyl-D-ala-D-ala => Peptidoglycan polymer (n subunits) + CO2 + Undecaprenyl diphosphate | cytosol | - | ACINNAV2_RS07070 or ACINNAV2_RS23440 | -
undecaprenyl-diphosphatase | H2O + Undecaprenyl diphosphate => H+ + phosphate + Undecaprenyl phosphate | cytosol | 3.6.1.27 | ACINNAV2_RS12615 | -
phospho-N-acetylmuramoyl-pentapeptide-transferase (gamma-glutamate) | UDP-N-acetylmuramoyl-L-alanyl-gamma-D-glutamyl-L-lysyl-D-alanyl-D-alanine + Undecaprenyl phosphate => Undecaprenyl-diphospho-N-acetylmuramoyl-L-alanyl-gamma-D-glutamyl-L-lysyl-D-alanyl-D-alanine + UMP | cytosol | 2.7.8.13 | ACINNAV2_RS10285 | -
UDP-N-acetylglucosamine-N-acetylmuramyl-(pentapeptide)pyrophosphoryl-undecaprenol N-acetylglucosamine transferase | Undecaprenyl-diphospho-N-acetylmuramoyl-L-alanyl-gamma-D-glutamyl-L-lysyl-D-alanyl-D-alanine + UDP-N-acetyl-alpha-D-glucosamine(2-) => H+ + Undecaprenyl-diphospho-N-acetylmuramoyl-(N-acetylglucosamine)-L-alanyl-gamma-D-glutamyl-L-lysyl-D-alanyl-D-alanine + UDP | cytosol | 2.4.1.227 | ACINNAV2_RS05910 | -
glutamine synthetase (uaaGgla) | ATP + Ammonium + Undecaprenyl-diphospho-N-acetylmuramoyl-(N-acetylglucosamine)-L-alanyl-gamma-D-glutamyl-L-lysyl-D-alanyl-D-alanine => ADP + H+ + phosphate + Undecaprenyl-diphospho-N-acetylmuramoyl-(N-acetylglucosamine)-L-alanyl-D-isoglutaminyl-L-lysyl-D-alanyl-D-alanine | cytosol | 6.3.1.2 | ACINNAV2_RS23090 | -
Undecaprenyl diphosphate synthase | Farnesyl diphosphate + 8 Isopentenyl diphosphate => 8 Diphosphate + Undecaprenyl diphosphate | cytosol | 2.5.1.31 | ACINNAV2_RS24365 | -
URFGTT | 2-Octaprenyl-6-methoxy-1,4-benzoquinone + S-Adenosyl-L-methionine => 2-Octaprenyl-3-methyl-6-methoxy-1,4-benzoquinone + S-Adenosyl-L-homocysteine + H+ | cytosol | 2.1.1.- | 903922.3.1778_13.peg | -

Genes: ACINNAV2_RS21100, ACINNAV2_RS21095, 903922.3.1340_5_4.peg, ACINNAV2_RS23090, ACINNAV2_RS07590, ACINNAV2_RS10285, ACINNAV2_RS07070, ACINNAV2_RS23440, 903922.3.171_3.peg, ACINNAV2_RS15075, ACINNAV2_RS08210, ACINNAV2_RS10275, ACINNAV2_RS05910, ACINNAV2_RS22395, ACINNAV2_RS05905, ACINNAV2_RS19985, ACINNAV2_RS12615, ACINNAV2_RS24365, 903922.3.1778_13.peg

Subsystem: Cell wall biosynthesis